# Cardiolipin Biosynthesis CL(20:5(5Z,8Z,11Z,14Z,17Z)/16:1(9Z)/16:1(9Z)/22:5(4Z,7Z,10Z,13Z,16Z)) (SMP0236597)

Organism: Homo sapiens
Category: Metabolite Pathway / Metabolic

## Reactions among these elements
1. Dihydroxyacetone phosphate + NADH => Glycerol 3-phosphate + NAD; catalysed by Glycerol-3-phosphate dehydrogenase [NAD(+)], cytoplasmic (GPD1)
2. Eicosapentaenoyl-CoA + Glycerol 3-phosphate => Coenzyme A + LysoPA(20:5(5Z,8Z,11Z,14Z,17Z)/0:0); catalysed by Glycerol-3-phosphate acyltransferase (GPAM)

## Proteins
Glycerol-3-phosphate dehydrogenase [NAD(+)], cytoplasmic (GPD1, P21695); 1-Acyl-sn-glycerol-3-phosphate acyltransferase epsilon (AGPAT5, Q9NUQ2); Phosphatidate cytidylyltransferase 2 (CDS2, O95674); CDP-diacylglycerol--glycerol-3-phosphate 3-phosphatidyltransferase, mitochondrial (PGS1, Q32NB8); Phosphatidylglycerophosphatase and protein-tyrosine phosphatase 1 (PTPMT1, Q8WUK0); Cardiolipin synthase (CRLS1, Q9UJA2); Glycerol-3-phosphate acyltransferase

## Genes in the diagram
GPAM

## Metabolites
CDP-DG(16:1(9Z)/22:5(4Z,7Z,10Z,13Z,16Z)); Coenzyme A; Cytidine monophosphate; Cytidine triphosphate; Dihydroxyacetone phosphate; Eicosapentaenoyl-CoA; Glycerol 3-phosphate; Hydrogen Ion; LysoPA(20:5(5Z,8Z,11Z,14Z,17Z)/0:0); NAD; NADH; PA(20:5(5Z,8Z,11Z,14Z,17Z)/16:1(9Z)); Palmitoleyl-CoA; PG(16:0/16:0); Phosphate; Pyrophosphate; Water

## Summary
Cardiolipin (CL) is an important component of the inner mitochondrial membrane where it constitutes about 20% of the total lipid composition. It is essential for the optimal function of numerous enzymes that are involved in mitochondrial energy metabolism (Wikipedia). Cardiolipin biosynthesis occurs mainly in the mitochondria, but there also exists an alternative synthesis route for CDP-diacylglycerol that takes place in the endoplasmic reticulum. This second route may supplement this pathway. All membrane-localized enzymes are coloured dark green in the image. First, dihydroxyacetone phosphate (or glycerone phosphate) from glycolysis is used by the cytosolic enzyme glycerol-3-phosphate dehydrogenase [NAD(+)] to synthesize sn-glycerol 3-phosphate. Second, the mitochondrial outer membrane enzyme glycerol-3-phosphate acyltransferase esterifies an acyl-group to the sn-1 position of sn-glycerol 3-phosphate to form 1-acyl-sn-glycerol 3-phosphate (lysophosphatidic acid or LPA). Third, the enzyme 1-acyl-sn-glycerol-3-phosphate acyltransferase converts LPA into phosphatidic acid (PA or 1,2-diacyl-sn-glycerol 3-phosphate) by esterifying an acyl-group to the sn-2 position of the glycerol backbone. PA is then transferred to the inner mitochondrial membrane to continue cardiolipin synthesis. Fourth, magnesium-dependent phosphatidate cytidylyltransferase catalyzes the conversion of PA into CDP-diacylglycerol. Fifth, CDP-diacylglycerol--glycerol-3-phosphate 3-phosphatidyltransferase synthesizes phosphatidylglycerophosphate (PGP). Sixth, phosphatidylglycerophosphatase and protein-tyrosine phosphatase dephosphorylates PGP to form phosphatidylglycerol (PG). Last, cardiolipin synthase catalyzes the synthesis of cardiolipin by transferring a phosphatidyl group from a second CDP-diacylglycerol to PG. It requires a divalent metal cation cofactor.

## References
PMID 16678169, PMID 21173190, PMID 22409430, PMID 18238778, PMID 24549054, PMID 7772607, PMID 14702039, PMID 17974005